Peroxisome - Methanobacterium formicicum DSM1535
KEGG pathway mfi04146
Organism: Methanobacterium formicicum DSM1535 (Prokaryotes > Archaea > Methanobacteriota > Methanobacterium)
Projected from a reference pathway through KEGG orthologs, so not all of it need apply to this organism.
Only part of this genome's gene assignments is listed here.
Class: Cellular Processes > Transport and catabolism

[Genes]
* DSM1535_0290: mevalonate kinase [K00869; EC 2.7.1.36]
* DSM1535_1062: long-chain-fatty-acid-CoA ligase [K01897; EC 6.2.1.3]
* DSM1535_1901: NAD(+) diphosphatase [K03426; EC 3.6.1.22]
* sod (DSM1535_1733): Superoxide dismutase [K04564; EC 1.15.1.1]
